Cardiolipin Biosynthesis CL(i-13:0/a-13:0/i-20:0/a-21:0)[rac] (SMP0357739)

Organism: Homo sapiens
Category: Metabolite Pathway / Metabolic

Summary
Cardiolipin (CL) is an important component of the inner mitochondrial membrane where it constitutes about 20% of the total lipid composition. It is essential for the optimal function of numerous enzymes that are involved in mitochondrial energy metabolism (Wikipedia). Cardiolipin biosynthesis occurs mainly in the mitochondria, but there also exists an alternative synthesis route for CDP-diacylglycerol that takes place in the endoplasmic reticulum. This second route may supplement this pathway. All membrane-localized enzymes are coloured dark green in the image. First, dihydroxyacetone phosphate (or glycerone phosphate) from glycolysis is used by the cytosolic enzyme glycerol-3-phosphate dehydrogenase [NAD(+)] to synthesize sn-glycerol 3-phosphate. Second, the mitochondrial outer membrane enzyme glycerol-3-phosphate acyltransferase esterifies an acyl-group to the sn-1 position of sn-glycerol 3-phosphate to form 1-acyl-sn-glycerol 3-phosphate (lysophosphatidic acid or LPA). Third, the enzyme 1-acyl-sn-glycerol-3-phosphate acyltransferase converts LPA into phosphatidic acid (PA or 1,2-diacyl-sn-glycerol 3-phosphate) by esterifying an acyl-group to the sn-2 position of the glycerol backbone. PA is then transferred to the inner mitochondrial membrane to continue cardiolipin synthesis. Fourth, magnesium-dependent phosphatidate cytidylyltransferase catalyzes the conversion of PA into CDP-diacylglycerol. Fifth, CDP-diacylglycerol--glycerol-3-phosphate 3-phosphatidyltransferase synthesizes phosphatidylglycerophosphate (PGP). Sixth, phosphatidylglycerophosphatase and protein-tyrosine phosphatase dephosphorylates PGP to form phosphatidylglycerol (PG). Last, cardiolipin synthase catalyzes the synthesis of cardiolipin by transferring a phosphatidyl group from a second CDP-diacylglycerol to PG. It requires a divalent metal cation cofactor.

Proteins
Glycerol-3-phosphate dehydrogenase [NAD(+)], cytoplasmic (GPD1, P21695); 1-Acyl-sn-glycerol-3-phosphate acyltransferase epsilon (AGPAT5, Q9NUQ2); Phosphatidate cytidylyltransferase 2 (CDS2, O95674); CDP-diacylglycerol--glycerol-3-phosphate 3-phosphatidyltransferase, mitochondrial (PGS1, Q32NB8); Phosphatidylglycerophosphatase and protein-tyrosine phosphatase 1 (PTPMT1, Q8WUK0); Cardiolipin synthase (CRLS1, Q9UJA2); Glycerol-3-phosphate acyltransferase

Genes in the diagram
GPAM

Metabolites
Anteisotridecanoyl-CoA; CDP-DG(i-13:0/a-13:0); CDP-DG(i-20:0/a-21:0); Coenzyme A; Cytidine monophosphate; Cytidine triphosphate; Dihydroxyacetone phosphate; Glycerol 3-phosphate; Hydrogen Ion; Isotridecanoyl-CoA; LysoPA(i-13:0/0:0); NAD; NADH; PA(i-13:0/a-13:0); PG(16:0/16:0); PGP(i-13:0/a-13:0); Phosphate; Pyrophosphate; Water

Reactions among these elements
1. Dihydroxyacetone phosphate + NADH => Glycerol 3-phosphate + NAD; enzyme: Glycerol-3-phosphate dehydrogenase [NAD(+)], cytoplasmic (GPD1)
2. Isotridecanoyl-CoA + Glycerol 3-phosphate => Coenzyme A + LysoPA(i-13:0/0:0); enzyme: Glycerol-3-phosphate acyltransferase (GPAM)
3. LysoPA(i-13:0/0:0) + Anteisotridecanoyl-CoA => PA(i-13:0/a-13:0) + Coenzyme A; enzyme: 1-Acyl-sn-glycerol-3-phosphate acyltransferase epsilon (AGPAT5)
4. Cytidine triphosphate + PA(i-13:0/a-13:0) => Pyrophosphate + CDP-DG(i-13:0/a-13:0); enzyme: Phosphatidate cytidylyltransferase 2 (CDS2)
5. CDP-DG(i-13:0/a-13:0) + Glycerol 3-phosphate => PGP(i-13:0/a-13:0) + Cytidine monophosphate; enzyme: CDP-diacylglycerol--glycerol-3-phosphate 3-phosphatidyltransferase, mitochondrial (PGS1)

References
PMID 16678169, PMID 21173190, PMID 22409430, PMID 16460752, PMID 24549054, PMID 7772607, PMID 14702039, PMID 17974005